Nicotinate and nicotinamide metabolism in Pseudoflavonifractor capillosus
Subsystem of 106588.0 (lanl/friendlyNets), a genome-scale metabolic model of Pseudoflavonifractor capillosus. It holds 14 reactions and 8 genes.
The model file names no subsystems; reactions are grouped by the subsystem or pathway that their identifiers have in BiGG, VMH, KEGG or MetaCyc, so a group may be only a fragment of its pathway.

- H2O + NAD -> AMP + 2 H+ + Nicotinamide ribonucleotide in the cytosol. NAD+ phosphohydrolase (EC 3.6.1.22, 3.6.1.9), encoded by MBM6682161.1.
- Nicotinamide ribonucleotide + H2O -> N-Ribosylnicotinamide + Phosphate in the cytosol. Nicotinamide ribonucleotide phosphohydrolase (EC 3.1.3.5), encoded by MBM6680398.1.
- Phosphate + N-Ribosylnicotinamide <-> Nicotinamide + H+ + Ribose 1-phosphate in the cytosol. N-Ribosylnicotinamide:orthophosphate ribosyltransferase (EC 2.4.2.1), encoded by MBM6682140.1.
- Phosphate + Nicotinate D-ribonucleoside <-> H+ + Niacin + Ribose 1-phosphate in the cytosol. Nicotinate D-ribonucleoside:orthophosphate ribosyltransferase (EC 2.4.2.1), encoded by MBM6682140.1.
- Niacin + H2O + ATP + PRPP -> ADP + Phosphate + PPi + H+ + Nicotinate ribonucleotide in the cytosol. nicotinic acid mononucleotide pyrophosphorylase (EC 2.4.2.11, 6.3.4.21), encoded by MBM6680783.1.
- Nicotinate ribonucleotide + H2O -> Nicotinate D-ribonucleoside + Phosphate in the cytosol. Nicotinate D-ribonucleotide phosphohydrolase (EC 3.1.3.5), encoded by MBM6680398.1 or MBM6679249.1.
- H2O + Nicotinamide ribonucleotide <-> NH3 + Nicotinate ribonucleotide in the cytosol. Nicotinamide-D-ribonucleotide amidohydrolase (EC 3.5.1.42), encoded by MBM6680724.1.
- PPi + Nicotinate ribonucleotide <-> PRPP + Niacin in the cytosol. Nicotinate D-ribonucleotide:diphosphate phosphoribosyltransferase (EC 2.4.2.11), encoded by MBM6680783.1.
- H+ + PRPP + Quinolinate -> CO2 + PPi + Nicotinate ribonucleotide in the cytosol. Nicotinate-nucleotide:pyrophosphate phosphoribosyltransferase (carboxylating) (EC 2.4.2.19), no gene assigned.
- ATP + Nicotinamide ribonucleotide -> NAD + PPi in the cytosol. ATP:nicotinamide-nucleotide adenylyltransferase (EC 2.7.7.1, 2.7.7.18), no gene assigned.
- ATP + NAD -> NADP + ADP + H+ in the cytosol. ATP:NAD+ 2'-phosphotransferase (EC 2.7.1.23), encoded by MBM6680412.1.
- Deamido-NAD + ATP + NH3 -> NAD + PPi + AMP + 2 H+ in the cytosol. deamido-NAD+:ammonia ligase (AMP-forming) (EC 6.3.1.5, 6.3.5.1), encoded by MBM6679804.1.
- NADP + L-Aspartate -> NADPH + 2 H+ + Iminoaspartate in the cytosol. L-aspartate:NADP+ oxidoreductase (deaminating) (EC 1.4.1.21), no gene assigned.
- Iminoaspartate + Glycerone-phosphate -> 2 H2O + Phosphate + Quinolinate in the cytosol. glycerone phosphate:iminosuccinate alkyltransferase (cyclizing) (EC 2.5.1.72), no gene assigned.

Genes: MBM6680398.1, MBM6679249.1, MBM6680724.1, MBM6682140.1, MBM6680783.1, MBM6682161.1, MBM6680412.1, MBM6679804.1